NAD metabolism in Streptococcus mutans N29
Subsystem of AGORA2 Streptococcus mutans N29, a genome-scale metabolic model of Streptococcus mutans N29, version 2.01. It holds 14 reactions and 16 genes.

- ATP + NAD+ => ADP + H+ + NADP+ in the cytosol. NAD Kinase (EC 2.7.1.23), encoded by SMU56_RS03785.
- dTTP + NAD+ => dTDP + H+ + NADP+ in the cytosol. NAD kinase (dTTP) (EC 2.7.1.23), encoded by SMU56_RS03785.
- ATP + H+ + NMN => NAD+ + Diphosphate in the cytosol. nicotinamide-nucleotide adenylyltransferase (EC 2.7.7.1, 2.7.7.18), encoded by SMU56_RS06130.
- ADP + H+ + NMN => ATP + N-Ribosylnicotinamide in the cytosol. NMN phosphatase (EC 3.1.3.2), encoded by SMU56_RS05845.
- phosphate + N-Ribosylnicotinamide <=> H+ + Nicotinamide + alpha-D-Ribose 1-phosphate in the cytosol. Purine-Nucleoside Phosphorylase (EC 2.4.2.-, 2.4.2.1), encoded by (SMU56_RS07290 or SMU56_RS07300) or SMU56_RS07290 or (WP_002265569.1 or deoD or WP_002281174.1).
- H2O + Nicotinamide => Nicotinate + Ammonium in the cytosol. nicotinamidase (EC 3.5.1.19), encoded by SMU56_RS01695.
- H+ + Nicotinate + 5-Phospho-alpha-D-ribose 1-diphosphate => Nicotinate D-ribonucleotide + Diphosphate in the cytosol. NAPRTase (EC 2.4.2.11), encoded by WP_002265674.1 or SMU56_RS09100.
- ATP + H+ + Nicotinate D-ribonucleotide => Deamino-NAD+ + Diphosphate in the cytosol. Nicotinate-Nucleotide Adenylyltransferase (EC 2.7.7.1, 2.7.7.18), encoded by 857138.3.658_4.peg.
- ATP + Deamino-NAD+ + Ammonium => AMP + H+ + NAD+ + Diphosphate in the cytosol. NAD synthase (nh3) (EC 6.3.1.5, 6.3.5.1), encoded by 857138.3.38.peg.
- ATP + Deamino-NAD+ + L-glutamine + H2O => AMP + L-glutamate + H+ + NAD+ + Diphosphate in the cytosol. NAD Synthase (Glutamine-Hydrolysing) (EC 6.3.5.1), encoded by WP_002281387.1.
- 5,6-Dimethylbenzimidazole + Nicotinate D-ribonucleotide => N1-(5-Phospho-alpha-D-ribosyl)-5,6-dimethylbenzimidazole + H+ + Nicotinate in the cytosol. Nicotinate-nucleotide dimethylbenzimidazole phosphoribosyltransferase (EC 2.4.2.21), no gene assigned.
- H+ + Nicotinate + alpha-D-Ribose 1-phosphate <=> Nicotinate D-ribonucleoside + phosphate in the cytosol. nucleotide phosphatase (EC 2.4.2.1), encoded by (SMU56_RS07290 or SMU56_RS07300) or (WP_002281174.1 or WP_002265569.1 or deoD).
- H2O + Nicotinate D-ribonucleotide => Nicotinate D-ribonucleoside + phosphate in the cytosol. Nicotinate D-Ribonucleotide Phosphohydrolase (EC 3.1.3.-, 3.1.3.5), encoded by SMU56_RS07375.
- Hydrogen peroxide + H+ + NADH => 2 H2O + NAD+ in the cytosol. NADH peroxidase, encoded by SMU56_RS05720 or SMU56_RS05720.

Genes: SMU56_RS03785, 857138.3.38.peg, WP_002281387.1, WP_002265674.1, SMU56_RS09100, SMU56_RS06130, SMU56_RS05845, SMU56_RS01695, 857138.3.658_4.peg, SMU56_RS07290, SMU56_RS07300, WP_002281174.1, WP_002265569.1, deoD, SMU56_RS05720, SMU56_RS07375